Pyruvate metabolism in Helicobacter pylori oki898
Subsystem of 1382927.3 (emmamglass/PATHGENN), a genome-scale metabolic model of Helicobacter pylori oki898. It holds 6 reactions and 7 genes.
The model file names no subsystems; reactions are grouped by the subsystem or pathway that their identifiers have in BiGG, VMH, KEGG or MetaCyc, so a group may be only a fragment of its pathway.
Identifiers like crs:FQB35_10115 are KEGG genes, often of other species, which seem to stand in for this genome's matching genes.

1. Glyoxalase Ii (rxn33079_c), EC 3.1.2.6
   (R)-S-Lactoylglutathione + H2O <=> D-Lactate + GSH + H+  (cytosol)
   Genes: crs:FQB35_10115 or hpyb:HPOKI102_02980

2. Acylphosphatase (rxn34196_c), EC 3.6.1.7
   H2O + Acetylphosphate => Phosphate + Acetate + H+  (cytosol)
   Genes: kol:Kole_0583

3. ATP:acetate adenylyltransferase (rxn32413_c), EC 6.2.1.1
   ATP + Acetate => Acetyl adenylate + PPi  (cytosol)
   Genes: hpyo:HPOK113_0409 or lok:Loa_02491

4. Acetyl Adenylate:Coa Acetyltransferase (rxn33484_c), EC 6.2.1.1
   CoA + Acetyl adenylate <=> AMP + Acetyl-CoA + H+  (cytosol)
   Genes: hpyo:HPOK113_0409 or lok:Loa_02491

5. ATP:pyruvate, water phosphotransferase (rxn33266_c), EC 2.7.9.2
   H2O + ATP + Pyruvate => Phosphate + AMP + Phosphoenolpyruvate + 3 H+  (cytosol)
   Genes: hpyc:HPOKI112_00890

6. (S)-Malate:(acceptor) oxidoreductase (rxn00935_c), EC 1.1.5.4
   FAD + L-Malate <=> Oxaloacetate + FADH2  (cytosol)
   Genes: hpyc:HPOKI112_00710